Pathway: 2-Oxocarboxylic acid metabolism - Metabacillus endolithicus
KEGG pathway menl01210
Organism: Metabacillus endolithicus (Prokaryotes > Bacteria > Bacilli > Metabacillus)
Genes are placed on KEGG's reference pathway by orthology. The organism may not use every step.
Class: Pathway map

[Valine/isoleucine biosynthesis, pyruvate => valine / 2-oxobutanoate => isoleucine (module M00019, complete in this genome)]
Step 1: Pyruvate => (S)-2-Acetolactate. (S)-2-Acetolactate + CO2 <=> 2 Pyruvate (R00226, EC 2.2.1.6). Catalysed by acetolactate synthase I/II/III large subunit: ilvB (MVE64_06640), MVE64_21590; acetolactate synthase I/III small subunit: ilvN (MVE64_06635).
Step 2: (S)-2-Acetolactate <=> 3-Hydroxy-3-methyl-2-oxobutanoic acid (R05071, EC 1.1.1.86). Catalysed by ketol-acid reductoisomerase: ilvC (MVE64_06630).
Step 3: 3-Hydroxy-3-methyl-2-oxobutanoic acid => (R)-2,3-Dihydroxy-3-methylbutanoate. (R)-2,3-Dihydroxy-3-methylbutanoate + NADP+ <=> 3-Hydroxy-3-methyl-2-oxobutanoic acid + NADPH + H+ (R04440, EC 1.1.1.86). Catalysed by ketol-acid reductoisomerase: ilvC.
- Alternative to steps 2-3: (S)-2-Acetolactate => (R)-2,3-Dihydroxy-3-methylbutanoate. (R)-2,3-Dihydroxy-3-methylbutanoate + NADP+ <=> (S)-2-Acetolactate + NADPH + H+ (R04439, EC 1.1.1.86). Catalysed by ketol-acid reductoisomerase: ilvC.
Step 4: (R)-2,3-Dihydroxy-3-methylbutanoate => 3-Methyl-2-oxobutanoic acid. (R)-2,3-Dihydroxy-3-methylbutanoate <=> 3-Methyl-2-oxobutanoic acid + H2O (R04441, EC 4.2.1.9). Catalysed by dihydroxy-acid dehydratase: ilvD (MVE64_03645), ilvD (MVE64_24790).
Step 5: 3-Methyl-2-oxobutanoic acid <=> L-Valine. L-Valine + 2-Oxoglutarate <=> 3-Methyl-2-oxobutanoic acid + L-Glutamate (R01214, EC 2.6.1.42). Catalysed by branched-chain amino acid aminotransferase: MVE64_02965, ilvE (MVE64_06645).
Step 6: New starting compound: 2-Oxobutanoate => (S)-2-Aceto-2-hydroxybutanoate. Pyruvate + 2-Oxobutanoate <=> (S)-2-Aceto-2-hydroxybutanoate + CO2 (R08648, EC 2.2.1.6). Catalysed by acetolactate synthase I/II/III large subunit: ilvB, MVE64_21590; acetolactate synthase I/III small subunit: ilvN.
Step 7: (S)-2-Aceto-2-hydroxybutanoate <=> (R)-3-Hydroxy-3-methyl-2-oxopentanoate (R05069, EC 1.1.1.86). Catalysed by ketol-acid reductoisomerase: ilvC.
Step 8: (R)-3-Hydroxy-3-methyl-2-oxopentanoate => (R)-2,3-Dihydroxy-3-methylpentanoate. (R)-2,3-Dihydroxy-3-methylpentanoate + NADP+ <=> (R)-3-Hydroxy-3-methyl-2-oxopentanoate + NADPH + H+ (R05068, EC 1.1.1.86). Catalysed by ketol-acid reductoisomerase: ilvC.
Step 9: (R)-2,3-Dihydroxy-3-methylpentanoate => (S)-3-Methyl-2-oxopentanoic acid. (R)-2,3-Dihydroxy-3-methylpentanoate <=> (S)-3-Methyl-2-oxopentanoic acid + H2O (R05070, EC 4.2.1.9). Catalysed by dihydroxy-acid dehydratase: ilvD.
Step 10: (S)-3-Methyl-2-oxopentanoic acid <=> L-Isoleucine. L-Isoleucine + 2-Oxoglutarate <=> (S)-3-Methyl-2-oxopentanoic acid + L-Glutamate (R02199, EC 2.6.1.42). Catalysed by branched-chain amino acid aminotransferase: MVE64_02965, ilvE.

[Ornithine biosynthesis, glutamate => ornithine (module M00028, complete in this genome)]
Step 1: L-Glutamate => N-Acetyl-L-glutamate. Acetyl-CoA + L-Glutamate <=> CoA + N-Acetyl-L-glutamate (R00259, EC 2.3.1.1). Catalysed by glutamate N-acetyltransferase / amino-acid N-acetyltransferase: argJ (MVE64_17945).
Step 2: N-Acetyl-L-glutamate => N-Acetyl-L-glutamate 5-phosphate. ATP + N-Acetyl-L-glutamate <=> ADP + N-Acetyl-L-glutamate 5-phosphate (R02649, EC 2.7.2.8). Catalysed by acetylglutamate kinase: argB (MVE64_17950).
Step 3: N-Acetyl-L-glutamate 5-phosphate => N-Acetyl-L-glutamate 5-semialdehyde. N-Acetyl-L-glutamate 5-semialdehyde + Orthophosphate + NADP+ <=> N-Acetyl-L-glutamate 5-phosphate + NADPH + H+ (R03443, EC 1.2.1.38). Catalysed by N-acetyl-gamma-glutamyl-phosphate reductase: argC (MVE64_17940).
Step 4: N-Acetyl-L-glutamate 5-semialdehyde => N-Acetylornithine. N-Acetylornithine + 2-Oxoglutarate <=> N-Acetyl-L-glutamate 5-semialdehyde + L-Glutamate (R02283, EC 2.6.1.11). Catalysed by acetylornithine/N-succinyldiaminopimelate aminotransferase: MVE64_17955.
Step 5: N-Acetylornithine => L-Ornithine. N-Acetylornithine + H2O <=> Acetate + L-Ornithine (R00669, EC 3.5.1.16). Catalysed by acetylornithine deacetylase: MVE64_21030. Alternatively: N-Acetylornithine + L-Glutamate <=> L-Ornithine + N-Acetyl-L-glutamate (R02282, EC 2.3.1.35). Catalysed by glutamate N-acetyltransferase / amino-acid N-acetyltransferase: argJ.

[Leucine biosynthesis, 2-oxoisovalerate => 2-oxoisocaproate (module M00432, complete in this genome)]
Step 1: 3-Methyl-2-oxobutanoic acid + Acetyl-CoA => alpha-Isopropylmalate. alpha-Isopropylmalate + CoA <=> Acetyl-CoA + 3-Methyl-2-oxobutanoic acid + H2O (R01213, EC 2.3.3.13). Catalysed by 2-isopropylmalate synthase: MVE64_06625.
Step 2: alpha-Isopropylmalate => (2R,3S)-3-Isopropylmalate. alpha-Isopropylmalate <=> 2-Isopropylmaleate + H2O (R03968, EC 4.2.1.33). Catalysed by 3-isopropylmalate/(R)-2-methylmalate dehydratase large subunit: leuC (MVE64_06615); 3-isopropylmalate/(R)-2-methylmalate dehydratase small subunit: leuD (MVE64_06610). Then: (2R,3S)-3-Isopropylmalate <=> 2-Isopropylmaleate + H2O (R04001, EC 4.2.1.33). Catalysed by 3-isopropylmalate/(R)-2-methylmalate dehydratase large subunit: leuC; 3-isopropylmalate/(R)-2-methylmalate dehydratase small subunit: leuD.
Step 3: (2R,3S)-3-Isopropylmalate => 4-Methyl-2-oxopentanoate. (2R,3S)-3-Isopropylmalate + NAD+ <=> (2S)-2-Isopropyl-3-oxosuccinate + NADH + H+ (R04426, EC 1.1.1.85). Catalysed by 3-isopropylmalate dehydrogenase: leuB (MVE64_06620), MVE64_18785. Then: 4-Methyl-2-oxopentanoate + CO2 <=> (2S)-2-Isopropyl-3-oxosuccinate (R01652). Non-enzymatic.

[Citrate cycle, first carbon oxidation, oxaloacetate => 2-oxoglutarate (module M00010, partly present)]
Step 1: Oxaloacetate + Acetyl-CoA => Citrate. Reaction R00351. No gene is listed for this step.
Step 2: Citrate => Isocitrate. Citrate <=> cis-Aconitate + H2O (R01325, EC 4.2.1.3). Catalysed by aconitate hydratase: acnA (MVE64_18750), acnA (MVE64_24410). Then: Isocitrate <=> cis-Aconitate + H2O (R01900, EC 4.2.1.3). Catalysed by aconitate hydratase: acnA. Alternatively: Citrate <=> Isocitrate (R01324, EC 4.2.1.3). Catalysed by aconitate hydratase: acnA.
Step 3: Isocitrate => 2-Oxoglutarate. Isocitrate + NADP+ <=> Oxalosuccinate + NADPH + H+ (R01899, EC 1.1.1.42). Catalysed by isocitrate dehydrogenase: icd (MVE64_06990). Then: Oxalosuccinate <=> 2-Oxoglutarate + CO2 (R00268, EC 1.1.1.42). Catalysed by isocitrate dehydrogenase: icd. Alternatively: Isocitrate + NADP+ <=> 2-Oxoglutarate + CO2 + NADPH + H+ (R00267, EC 1.1.1.42). Catalysed by isocitrate dehydrogenase: icd.

[Isoleucine biosynthesis, pyruvate => 2-oxobutanoate (module M00535, partly present)]
Step 1: Pyruvate => (R)-2-Methylmalate. Reaction R07399. No gene is listed for this step.
Step 2: (R)-2-Methylmalate => 2-Methylmaleate. (R)-2-Methylmalate <=> 2-Methylmaleate + H2O (R03896, EC 4.2.1.35). Catalysed by 3-isopropylmalate/(R)-2-methylmalate dehydratase large subunit: leuC; 3-isopropylmalate/(R)-2-methylmalate dehydratase small subunit: leuD.
Step 3: 2-Methylmaleate => D-erythro-3-Methylmalate. 2-Methylmaleate + H2O <=> D-erythro-3-Methylmalate (R03898, EC 4.2.1.35). Catalysed by 3-isopropylmalate/(R)-2-methylmalate dehydratase large subunit: leuC; 3-isopropylmalate/(R)-2-methylmalate dehydratase small subunit: leuD.
Step 4: D-erythro-3-Methylmalate => 2-Oxobutanoate. 2-Oxobutanoate + CO2 + NADH + H+ <=> D-erythro-3-Methylmalate + NAD+ (R00994, EC 1.1.1.85). Catalysed by 3-isopropylmalate dehydrogenase: leuB, MVE64_18785.

[Further reactions]
- L-Aspartate => 4-Phospho-L-aspartate. ATP + L-Aspartate <=> ADP + 4-Phospho-L-aspartate (R00480, EC 2.7.2.4). Catalysed by aspartate kinase: MVE64_06770, dapG (MVE64_23865).
- 4-Phospho-L-aspartate => L-Aspartate 4-semialdehyde. L-Aspartate 4-semialdehyde + Orthophosphate + NADP+ <=> 4-Phospho-L-aspartate + NADPH + H+ (R02291, EC 1.2.1.11). Catalysed by aspartate-semialdehyde dehydrogenase: asd (MVE64_23860).
- 2-Oxoglutarate => Succinyl-CoA. 2 Reduced ferredoxin + Succinyl-CoA + CO2 + 2 H+ <=> 2 Oxidized ferredoxin + 2-Oxoglutarate + CoA (R01197, EC 1.2.7.11, 1.2.7.3). Catalysed by 2-oxoglutarate/2-oxoacid ferredoxin oxidoreductase subunit alpha: MVE64_23990; 2-oxoglutarate/2-oxoacid ferredoxin oxidoreductase subunit beta: MVE64_23995.
- 2-Oxoglutarate => Succinyl-CoA. 2-Oxoglutarate + CoA + NAD+ <=> Succinyl-CoA + CO2 + NADH + H+ (R08549, EC 1.2.1.105). Catalysed by 2-oxoglutarate dehydrogenase E1 component: sucA (MVE64_03275); dihydrolipoyl dehydrogenase: lpdA (MVE64_04865), lpdA (MVE64_22720); 2-oxoglutarate dehydrogenase E2 component (dihydrolipoamide succinyltransferase): odhB (MVE64_03270).
- 2-Oxoadipate => Glutaryl-CoA. 2-Oxoadipate + CoA + NAD+ <=> Glutaryl-CoA + CO2 + NADH + H+ (R01933, EC 1.2.1.-). Catalysed by dihydrolipoyl dehydrogenase: lpdA; 2-oxoglutarate dehydrogenase E2 component (dihydrolipoamide succinyltransferase): odhB.
- Pyruvate => Acetyl-CoA. Pyruvate + CoA + NAD+ <=> Acetyl-CoA + CO2 + NADH + H+ (R00209, EC 1.2.1.104). Catalysed by pyruvate dehydrogenase E1 component subunit alpha: pdhA (MVE64_22705); pyruvate dehydrogenase E1 component subunit beta: MVE64_22710; dihydrolipoyl dehydrogenase: lpdA; pyruvate dehydrogenase E2 component (dihydrolipoyllysine-residue acetyltransferase): MVE64_22715.
- Pyruvate => Acetyl-CoA. 2 Reduced ferredoxin + Acetyl-CoA + CO2 + 2 H+ <=> 2 Oxidized ferredoxin + Pyruvate + CoA (R01196, EC 1.2.7.11). Catalysed by 2-oxoglutarate/2-oxoacid ferredoxin oxidoreductase subunit alpha: MVE64_23990; 2-oxoglutarate/2-oxoacid ferredoxin oxidoreductase subunit beta: MVE64_23995.
- 3-Methyl-2-oxobutanoic acid => 2-Methylpropanoyl-CoA. 3-Methyl-2-oxobutanoic acid + CoA + NAD+ <=> 2-Methylpropanoyl-CoA + CO2 + NADH + H+ (R01210, EC 1.2.1.25). Catalysed by 2-oxoisovalerate dehydrogenase E1 component subunit alpha: MVE64_04860; 2-oxoisovalerate dehydrogenase E1 component subunit beta: MVE64_04855; dihydrolipoyl dehydrogenase: lpdA; 2-oxoisovalerate dehydrogenase E2 component (dihydrolipoyl transacylase): MVE64_04850.
- 2-Oxobutanoate <=> (S)-2-Aminobutanoate. (S)-2-Aminobutanoate + 2-Oxoglutarate <=> 2-Oxobutanoate + L-Glutamate (R10991, EC 2.6.1.42). Catalysed by branched-chain amino acid aminotransferase: MVE64_02965, ilvE.
- (S)-3-Methyl-2-oxopentanoic acid => (S)-2-Methylbutanoyl-CoA. (S)-3-Methyl-2-oxopentanoic acid + CoA + NAD+ <=> (S)-2-Methylbutanoyl-CoA + CO2 + NADH + H+ (R03171, EC 1.2.1.25). Catalysed by 2-oxoisovalerate dehydrogenase E1 component subunit alpha: MVE64_04860; 2-oxoisovalerate dehydrogenase E1 component subunit beta: MVE64_04855; dihydrolipoyl dehydrogenase: lpdA; 2-oxoisovalerate dehydrogenase E2 component (dihydrolipoyl transacylase): MVE64_04850.
- alpha-Isopropylmalate => (2R,3S)-3-Isopropylmalate. (2R,3S)-3-Isopropylmalate <=> alpha-Isopropylmalate (R10170, EC 4.2.1.33). Catalysed by 3-isopropylmalate/(R)-2-methylmalate dehydratase large subunit: leuC; 3-isopropylmalate/(R)-2-methylmalate dehydratase small subunit: leuD.
- (2R,3S)-3-Isopropylmalate => 4-Methyl-2-oxopentanoate. (2R,3S)-3-Isopropylmalate + NAD+ <=> 4-Methyl-2-oxopentanoate + CO2 + NADH + H+ (R10052, EC 1.1.1.85). Catalysed by 3-isopropylmalate dehydrogenase: leuB, MVE64_18785.
- 4-Methyl-2-oxopentanoate <=> L-Leucine. L-Leucine + 2-Oxoglutarate <=> 4-Methyl-2-oxopentanoate + L-Glutamate (R01090, EC 2.6.1.42). Catalysed by branched-chain amino acid aminotransferase: MVE64_02965, ilvE.
- 4-Methyl-2-oxopentanoate => 3-Methylbutanoyl-CoA. 4-Methyl-2-oxopentanoate + CoA + NAD+ <=> 3-Methylbutanoyl-CoA + CO2 + NADH + H+ (R01651, EC 1.2.1.25). Catalysed by 2-oxoisovalerate dehydrogenase E1 component subunit alpha: MVE64_04860; 2-oxoisovalerate dehydrogenase E1 component subunit beta: MVE64_04855; dihydrolipoyl dehydrogenase: lpdA; 2-oxoisovalerate dehydrogenase E2 component (dihydrolipoyl transacylase): MVE64_04850.
- 2-(2'-Methylthio)ethylmalic acid <=> 3-(2'-Methylthio)ethylmalic acid (R08620, EC 4.2.1.170). Catalysed by 3-isopropylmalate/(R)-2-methylmalate dehydratase large subunit: leuC.
- Links 2-Oxo-5-methylthiopentanoic acid and Homomethionine. 2-Oxo-5-methylthiopentanoic acid + L-Amino acid <=> Homomethionine + 2-Oxo acid (R08622, EC 2.6.1.-). Catalysed by branched-chain amino acid aminotransferase: MVE64_02965, ilvE.
- 2-(3'-Methylthio)propylmalic acid <=> 3-(3'-Methylthio)propylmalic acid (R08624, EC 4.2.1.170). Catalysed by 3-isopropylmalate/(R)-2-methylmalate dehydratase large subunit: leuC.
- Links 2-Oxo-6-methylthiohexanoic acid and Dihomomethionine. 2-Oxo-6-methylthiohexanoic acid + L-Amino acid <=> Dihomomethionine + 2-Oxo acid (R08626, EC 2.6.1.-). Catalysed by branched-chain amino acid aminotransferase: MVE64_02965, ilvE.
- 2-(4'-Methylthio)butylmalic acid <=> 3-(4'-Methylthio)butylmalic acid (R08628, EC 4.2.1.170). Catalysed by 3-isopropylmalate/(R)-2-methylmalate dehydratase large subunit: leuC.
- 2-(5'-Methylthio)pentylmalic acid <=> 3-(5'-Methylthio)pentylmalic acid (R08634, EC 4.2.1.170). Catalysed by 3-isopropylmalate/(R)-2-methylmalate dehydratase large subunit: leuC.
- 2-(6'-Methylthio)hexylmalic acid <=> 3-(6'-Methylthio)hexylmalic acid (R08641, EC 4.2.1.170). Catalysed by 3-isopropylmalate/(R)-2-methylmalate dehydratase large subunit: leuC.
- 2-(7'-Methylthio)heptylmalic acid <=> 3-(7'-Methylthio)heptylmalic acid (R08645, EC 4.2.1.170). Catalysed by 3-isopropylmalate/(R)-2-methylmalate dehydratase large subunit: leuC.

[Modules complete in this genome]
- Valine/isoleucine biosynthesis, pyruvate => valine / 2-oxobutanoate => isoleucine (M00019)
- Ornithine biosynthesis, glutamate => ornithine (M00028)
- Citrate cycle, second carbon oxidation, 2-oxoglutarate => oxaloacetate (M00011)
- Leucine biosynthesis, 2-oxoisovalerate => 2-oxoisocaproate (M00432)
- Pyruvate oxidation, pyruvate => acetyl-CoA (M00307)
